Pentose and glucuronate interconversions in Aerococcus viridans ATCC 11563
Subsystem of AGORA 1.03 Aerococcus viridans ATCC 11563, a genome-scale metabolic model of Aerococcus viridans ATCC 11563. It holds 7 reactions and 9 genes.

1. L-arabinitol:NADP oxidoreductase
   L-arabinitol + NADP+ <=> L-arabinose + H+ + NADPH  (cytosol)
   Genes: g.2789.peg.312 or g.2789.peg.1696 or g.2789.peg.1035

2. L-arabinose isomerase, EC 5.3.1.4, 5.3.1.5
   L-arabinose <=> L-Ribulose  (cytosol)
   Genes: g.2789.peg.544

3. 2-dehydro-3-deoxygluconokinase, EC 2.7.1.178, 2.7.1.45
   2-Dehydro-3-deoxy-D-gluconate + ATP => 2-Dehydro-3-deoxy-D-gluconate 6-phosphate + ADP + H+  (cytosol)
   Genes: g.2789.peg.1512

4. D ribose aldose ketose isomerase
   D-ribose <=> D-ribulose  (cytosol)
   Genes: g.2789.peg.692

5. L-ribulose-5-phosphate 3-epimerase
   L-Ribulose 5-phosphate <=> L-Xylulose 5-phosphate  (cytosol)
   Genes: 655812.3.peg.1410

6. UDPglucoseNAD+ oxidoreductase
   H2O + 2 NAD+ + UDPglucose <=> 3 H+ + 2 NADH + UDP-D-glucuronate  (cytosol)
   Genes: g.2789.peg.319

7. xylose isomerase, EC 5.3.1.5
   aldehydo-D-xylose <=> D-xylulose  (cytosol)
   Genes: g.2789.peg.638

Genes: g.2789.peg.312, g.2789.peg.1696, g.2789.peg.1035, g.2789.peg.544, g.2789.peg.1512, g.2789.peg.692, 655812.3.peg.1410, g.2789.peg.319, g.2789.peg.638